Lactobacillus kunkeei strain FF30-6 (Tjmoutinho/Lactobacillus): Pentose and glucuronate interconversions
Organism: Apilactobacillus kunkeei
4 reactions and 5 genes.
The model file names no subsystems; reactions are grouped by the subsystem or pathway that their identifiers have in BiGG, VMH, KEGG or MetaCyc, so a group may be only a fragment of its pathway.

1. D-xylose aldose-ketose-isomerase, EC 5.3.1.5
   Xylose <=> D-Lyxulose  (cytosol)
   Genes: 148814_._25_._peg_._520

2. UTP:alpha-D-glucose-1-phosphate uridylyltransferase, EC 2.7.7.9
   UTP + Glucose-1-phosphate <=> PPi + UDP-glucose  (cytosol)
   Genes: 148814_._25_._peg_._856

3. L-Arabitol:NADP+ 1-oxidoreductase, EC 1.1.1.21
   NADP + L-Lyxitol <=> NADPH + H+ + L-Arabinose  (cytosol)
   Genes: 148814_._25_._peg_._1180 or 148814_._25_._peg_._486

4. L-xylulose 1-phosphate glycolaldehyde-lyase (glycerone-phosphate-forming), EC 4.1.2.19
   L-Xylulose 1-phosphate <=> Glycerone-phosphate + Glycolaldehyde  (cytosol)
   Genes: 148814_._25_._peg_._476